Cysteine and methionine metabolism in [Clostridium] symbiosum (metagenomic species pangenome msp_0086)
Subsystem of Gut microbiome atlas model msp_0086, a genome-scale metabolic model of [Clostridium] symbiosum (metagenomic species pangenome msp_0086). It holds 30 reactions.
The model file names no subsystems; reactions are grouped by the subsystem or pathway that their identifiers have in BiGG, VMH, KEGG or MetaCyc, so a group may be only a fragment of its pathway.

reaction | equation | compartment | EC | gene rule | PMID
serine O-acetyltransferase | Acetyl-CoA + L-Serine -> CoA + O-Acetyl-L-serine | cytosol | 2.3.1.30 | - | -
O3-Acetyl-L-serine acetate-lyase (adding hydrogen sulfide) | H2S + O-Acetyl-L-serine -> Acetate + H+ + L-Cysteine | cytosol | 2.5.1.47, 2.5.1.65, 4.2.99.8 | - | -
O-Acetyl-L-homoserine succinate-lyase (adding cysteine) | L-Cysteine + O-Acetyl-L-homoserine <-> Acetate + Cystathionine | cytosol | 2.5.1.49, 4.2.99.9 | - | -
L-Cysteine L-homocysteine-lyase (deaminating) | H2O + L-Cysteine -> NH3 + Pyruvate + H2S | cytosol | 4.1.99.1, 4.4.1.1, 4.4.1.8 | - | -
L-Cystine Lysteine-lyase (deaminating) | H2O + L-Cystine <-> NH3 + Pyruvate + Thiocysteine | cytosol | 4.4.1.1, 4.4.1.8 | - | -
O-Acetyl-L-homoserine acetate-lyase (adding methanethiol) | H2S + O-Acetyl-L-homoserine -> Acetate + H+ + Homocysteine | cytosol | 2.5.1.49, 4.2.99.8, 4.2.99.10 | - | -
S-Adenosyl-L-homocysteine hydrolase | Adenosine + Homocysteine -> H2O + S-Adenosyl-homocysteine | cytosol | 3.3.1.1 | - | -
S-Adenosyl-L-homocysteine homocysteinylribohydrolase | H2O + S-Adenosyl-homocysteine <-> Adenine + S-Ribosylhomocysteine | cytosol | 3.2.2.9 | - | -
Methylthioadenosine methylthioribohydrolase | H2O + 5-Methylthioadenosine <-> Adenine + 5-Methylthio-D-ribose | cytosol | 3.2.2.16, 3.2.2.9 | - | -
5-Methyltetrahydrofolate:L-homocysteine S-methyltransferase | 5-Methyltetrahydrofolate + Homocysteine -> L-Methionine + Tetrahydrofolate | cytosol | 2.1.1.13, 2.1.1.14 | - | -
ATP:L-methione S-adenosyltransferase | H2O + ATP + L-Methionine <-> Phosphate + PPi + S-Adenosyl-L-methionine | cytosol | 2.5.1.6 | - | -
S-Adenosyl-L-methionine carboxy-lyase | S-Adenosyl-L-methionine + H+ -> CO2 + S-Adenosylmethioninamine | cytosol | 4.1.1.50 | - | -
S-Adenosylmethioninamine:putrescine 3-aminopropyltransferase | Putrescine + S-Adenosylmethioninamine -> H+ + 5-Methylthioadenosine + Spermidine | cytosol | 2.5.1.16 | - | -
S-Adenosylmethioninamine:putrescine 3-aminopropyltransferase | Spermidine + S-Adenosylmethioninamine -> H+ + 5-Methylthioadenosine + Spermine | cytosol | 2.5.1.16, 2.5.1.22 | - | -
L-Methionine methanethiol-lyase (deaminating) | H2O + L-Methionine <-> NH3 + 2-Oxobutyrate + MTTL | cytosol | 4.4.1.11 | - | -
O-Succinyl-L-homoserine succinate-lyase (adding cysteine) | H2S + O-Succinyl-L-homoserine -> Succinate + H+ + Homocysteine | cytosol | 2.5.1.48, 4.2.99.9, 2.5.1.- | - | -
L-Cysteine:2-oxoglutarate aminotransferase | 2-Oxoglutarate + L-Cysteine <-> L-Glutamate + Mercaptopyruvate | cytosol | 2.6.1.3, 2.6.1.1 | - | -
L-Cysteate:2-oxoglutarate aminotransferase | 2-Oxoglutarate + L-Cysteate <-> L-Glutamate + 3-Sulfopyruvate | cytosol | 2.6.1.1 | - | -
3-Sulfino-L-alanine:2-oxoglutarate aminotransferase | L-Glutamate + 3-Sulfinopyruvate -> 2-Oxoglutarate + 3-Sulfinoalanine | cytosol | 2.6.1.1 | - | -
(R)-2-Hydroxyacid:NAD+ oxidoreductase | NADH + H+ + 3-Sulfopyruvate -> NAD + (S)-3-Sulfolactate | cytosol | 1.1.1.272 | - | -
(R)-2-hydroxyacid:NAD+ oxidoreductase | NADH + H+ + 3-Sulfopyruvate -> NAD + (2R)-3-Sulfolactate | cytosol | 1.1.1.272 | - | -
(R)-2-hydroxyacid:NADP+ oxidoreductase | NADP + (2R)-3-Sulfolactate <-> NADPH + H+ + 3-Sulfopyruvate | cytosol | 1.1.1.272 | - | -
3-Mercaptolactate:NAD+ oxidoreductase | NADH + H+ + Mercaptopyruvate -> NAD + 3-Mercaptolactate | cytosol | 1.1.1.27 | - | -
L-Serine hydro-lyase (deaminating) | L-Serine <-> H2O + Dehydroalanine | cytosol | 4.3.1.17 | - | -
Acetyl-CoA:L-homoserine O-acetyltransferase | Acetyl-CoA + L-Homoserine -> CoA + O-Acetyl-L-homoserine | cytosol | 2.3.1.31 | - | -
O-Acetyl-L-homoserine acetate-lyase (adding methanethiol) | H2S2O3 + O-Acetyl-L-homoserine + trdrd -> Acetate + Sulfite + Homocysteine + trdox | cytosol | 2.5.1.49 | - | -
Succinyl-CoA:L-homoserine O-succinyltransferase | Succinyl-CoA + L-Homoserine -> CoA + O-Succinyl-L-homoserine | cytosol | 2.3.1.46 | - | -
O-Succinyl-L-homoserine succinate-lyase (adding cysteine) | H2O + O-Succinyl-L-homoserine -> NH3 + Succinate + H+ + 2-Oxobutyrate | cytosol | 2.5.1.48, 4.2.99.9 | - | -
D-Cysteine sulfide-lyase (deaminating) | H2O + D-Cysteine -> NH3 + Pyruvate + H2S | cytosol | 4.4.1.15 | - | -
L-cysteate bisulfite-lyase (deaminating) | H2O + L-Cysteate -> NH3 + Pyruvate + Sulfite | cytosol | 4.4.1.25 | - | -